One carbon pool by folate in Subdoligranulum variabile
Subsystem of 214851.71 (emmamglass/ProbioticsAndWomensHealth), a genome-scale metabolic model of Subdoligranulum variabile. It holds 8 reactions and 10 genes.
The model file names no subsystems; reactions are grouped by the subsystem or pathway that their identifiers have in BiGG, VMH, KEGG or MetaCyc, so a group may be only a fragment of its pathway.
Gene identifiers with a prefix, such as obj:EIO64_00755, appear to be sequence matches in KEGG and can belong to other species.

1. 5-Formyltetrahydrofolate Cyclo-Ligase, EC 6.3.3.2
   5-Formyltetrahydrofolate + ATP => 5-10-Methenyltetrahydrofolate + ADP + Phosphate  (cytosol)
   Genes: obj:EIO64_00755

2. N2-Formyl-N1-(5-phospho-D-ribosyl)glycinamide formyltransferase, EC 2.1.2.2
   2 H+ + Tetrahydrofolate + N-Formyl-GAR <=> GAR + H2O + 5-10-Methenyltetrahydrofolate  (cytosol)
   Genes: fpra:CG447_03725

3. Methenyltetrahydrofolate Cyclohydrolase, EC 3.5.4.9
   H+ + 10-Formyltetrahydrofolate <=> H2O + 5-10-Methenyltetrahydrofolate  (cytosol)
   Genes: mta:Moth_1516

4. Methylenetetrahydrofolate Dehydrogenase (Nadp+), EC 1.5.1.5
   NADPH + 5-10-Methenyltetrahydrofolate <=> NADP + 5-10-Methylenetetrahydrofolate  (cytosol)
   Genes: mta:Moth_1516

5. 5-Methyltetrahydrofolate:Nad+ Oxidoreductase, EC 1.5.1.20
   NADH + H+ + 5-10-Methylenetetrahydrofolate <=> NAD + 5-Methyltetrahydrofolate  (cytosol)
   Genes: hsd:SD1D_0249 or bbar:RHAL1_02630

6. 5,10-methylenetetrahydrofolate reductase (FADH)-(NADP), EC 1.5.1.20
   NADPH + H+ + 5-10-Methylenetetrahydrofolate <=> NADP + 5-Methyltetrahydrofolate  (cytosol)
   Genes: hsd:SD1D_0249 or bbar:RHAL1_02630

7. Formate--Tetrahydrofolate Ligase, EC 6.3.4.3
   ATP + Formate + Tetrahydrofolate <=> 10-Formyltetrahydrofolate + ADP + Phosphate  (cytosol)
   Genes: fpa:FPR_03960 or asac:ATHSA_0965

8. 10-Formyltetrahydrofolate:L-methionyl-tRNA N-formyltransferase, EC 2.1.2.9
   L-Methionyl-tRNA + 10-Formyltetrahydrofolate <=> N-Formylmethionyl-tRNA + H+ + Tetrahydrofolate  (cytosol)
   Genes: tmr:Tmar_0918 or eat:EAT1b_2867 or fpra:CG447_01935